One subsystem of Enterobacter_cloacae (RamanLab/Metabolic-Modelling-of-the-ISS-Microbiome), a genome-scale metabolic model of Enterobacter cloacae: 19 reactions and 8 genes.
The model file names no subsystems; reactions are grouped by the subsystem or pathway that their identifiers have in BiGG, VMH, KEGG or MetaCyc, so a group may be only a fragment of its pathway.

1. orotidine-5'-phosphate carboxy-lyase (UMP-forming), EC 4.1.1.23
   H+ + Orotidylic acid -> CO2 + UMP  (cytosol)
   Genes: B1H42_02140

2. GTP:uridine 5'-phosphotransferase, EC 2.7.1.48
   GTP + Uridine <-> GDP + H+ + UMP  (cytosol)
   Genes: B1H42_04600

3. ATP:uridine 5'-phosphotransferase, EC 2.7.1.48
   ATP + Uridine <-> ADP + H+ + UMP  (cytosol)
   Genes: B1H42_04600

4. ITP:uridine 5'-phosphotransferase, EC 2.7.1.48
   ITP + Uridine <-> H+ + IDP + UMP  (cytosol)
   Genes: B1H42_04600

5. GTP:cytidine 5'-phosphotransferase, EC 2.7.1.-, 2.7.1.48
   GTP + Cytidine <-> GDP + CMP + H+  (cytosol)
   Genes: B1H42_04600

6. UMP:diphosphate phospho-alpha-D-ribosyltransferase, EC 2.4.2.9
   Uracil + PRPP -> PPi + H+ + UMP  (cytosol)
   Genes: B1H42_06520

7. ATP:cytidine 5'-phosphotransferase, EC 2.7.1.213, 2.7.1.-, 2.7.1.48
   ATP + Cytidine <-> ADP + CMP + H+  (cytosol)
   Genes: B1H42_04600

8. ATP:thymidine 5'-phosphotransferase, EC 2.7.1.21
   ATP + Thymidine <-> ADP + H+ + dTMP  (cytosol)
   Genes: B1H42_02380

9. Deoxycytidine aminohydrolase, EC 3.5.4.5, 3.5.4.14
   H2O + H+ + Deoxycytidine -> NH3 + Deoxyuridine  (cytosol)
   Genes: B1H42_04925

10. ATP:deoxyuridine 5'-phosphotransferase, EC 2.7.1.21
   ATP + Deoxyuridine <-> ADP + H+ + dUMP  (cytosol)
   Genes: B1H42_02380

11. dCTP aminohydrolase (dUMP-forming), EC 3.5.4.30
   PPi + NH3 + H+ + dUMP -> 2 H2O + dCTP  (cytosol)

12. dCTP aminohydrolase, EC 3.5.4.13
   H2O + H+ + dCTP -> NH3 + dUTP  (cytosol)
   Genes: B1H42_04595

13. Cytidine aminohydrolase, EC 3.5.4.5
   H2O + H+ + Cytidine -> NH3 + Uridine  (cytosol)
   Genes: B1H42_04925

14. 2'-Deoxycytidine diphosphate:oxidized-thioredoxin 2'-oxidoreductase, EC 1.17.4.1
   CDP + trdrd -> H2O + dCDP + trdox  (cytosol)
   Genes: B1H42_05245 or B1H42_05240

15. 2'-Deoxyuridine 5'-diphosphate:oxidized-thioredoxin 2'-oxidoreductase, EC 1.17.4.1
   UDP + trdrd -> H2O + dUDP + trdox  (cytosol)
   Genes: B1H42_05245 or B1H42_05240

16. CTP diphosphohydrolase (diphosphate-forming), EC 3.6.1.-, 3.6.1.8, 3.6.1.65
   PPi + CMP + 2 H+ -> H2O + CTP  (cytosol)

17. CTP aminohydrolase, EC 3.5.4.13
   H2O + CTP + H+ -> NH3 + UTP  (cytosol)
   Genes: B1H42_04595

18. UTP:cytidine 5'-phosphotransferase, EC 2.7.1.48
   UTP + Cytidine <-> UDP + CMP + H+  (cytosol)
   Genes: B1H42_04600

19. ATP:dTDP phosphotransferase, EC 2.7.4.6
   dTDP + ATP -> TTP + ADP  (cytosol)

Subsystem: Pyrimidine metabolism